N-Glycan biosynthesis in Staphylothermus marinus (strain ATCC 43588 / DSM 3639 / F1)
Subsystem of Path2Models BMID000000141849, a genome-scale metabolic model of Staphylothermus marinus (strain ATCC 43588 / DSM 3639 / F1). It holds 3 reactions and 3 genes.
The model assigns no subsystems; reactions are grouped by the KEGG pathway of their KEGG reaction, so a group may be only a fragment of its pathway. Arrows are two-way because the pipeline did not curate directions.

1. R05976_c, EC 2.4.99.18
   Dolichyl diphosphate + MNXM9288 <=> Protein asparagine + MNXM9308  (intracellular)
   Genes: SMAR_RS01120 [Smar_0223]

2. UDP-N-acetyl-D-glucosamine:dolichyl-phosphate N-acetyl-D-glucosamine phosphotransferase, EC 2.7.8.15
   UDP-N-acetyl-alpha-D-glucosamine(2-) + Dolichyl phosphate <=> UMP(2-) + N-Acetyl-D-glucosaminyldiphosphodolichol  (intracellular)
   Genes: SMAR_RS00910 [Smar_0181]

3. GDPmannose:dolichyl-phosphate O-beta-D-mannosyltransferase, EC 2.4.1.83
   H(+) + GDP-alpha-D-mannose + Dolichyl phosphate <=> Dolichyl phosphate D-mannose + GDP(2-)  (intracellular)
   Genes: SMAR_RS00560 [Smar_0112]

Genes: SMAR_RS01120, SMAR_RS00910, SMAR_RS00560